One subsystem of KBase model GCF_000011325.1, a genome-scale metabolic model of Corynebacterium glutamicum ATCC 13032: 13 reactions and 10 genes.
The model file names no subsystems; reactions are grouped by the subsystem or pathway that their identifiers have in BiGG, VMH, KEGG or MetaCyc, so a group may be only a fragment of its pathway.

1. chorismate:L-glutamine aminotransferase, EC 2.6.1.85
   L-Glutamine + Chorismate ⇌ L-Glutamate + ADC  (cytosol)
   Genes: pabB or CGL_RS15100 or pabB
   KEGG R01716

2. 7,8-dihydropteroate:L-glutamate ligase (ADP-forming), EC 6.3.2.12, 6.3.2.17
   ATP + L-Glutamate + Dihydropteroate → ADP + Phosphate + H+ + Dihydrofolate  (cytosol)
   Genes: folC
   KEGG R02237

3. Tetrahydrofolate:L-glutamate gamma-ligase (ADP-forming), EC 6.3.2.17
   ATP + L-Glutamate + Tetrahydrofolate → ADP + Phosphate + H+ + THF-L-glutamate  (cytosol)
   Genes: folC
   KEGG R00942

4. 4-amino-4-deoxychorismate pyruvate-lyase, EC 4.1.3.38
   ADC → Pyruvate + H+ + ABEE  (cytosol)
   Genes: CGL_RS12880 and CGL_RS04990
   KEGG R05553

5. 2-amino-4-hydroxy-6-hydroxymethyl-7,8-dihydropteridine-diphosphate:4-aminobenzoate 2-amino-4-hydroxydihydropteridine-6-methenyltransferase, EC 2.5.1.15
   ABEE + 2-Amino-4-hydroxy-6-hydroxymethyl-7-8-dihydropteridinediphosphate → PPi + H+ + Dihydropteroate  (cytosol)
   Genes: folP
   KEGG R03067

6. 2-amino-4-hydroxy-6-hydroxymethyl-7,8-dihydropteridine:4-aminobenzoate 2-amino-4-hydroxydihydropteridine-6-methenyltransferase, EC 2.5.1.15
   ABEE + 6-hydroxymethyl dihydropterin ⇌ H2O + Dihydropteroate  (cytosol)
   Genes: folP
   KEGG R03066

7. GTP 8,9-hydrolase, EC 3.5.4.16
   H2O + GTP → Formamidopyrimidine nucleoside triphosphate  (cytosol)
   Genes: folE
   KEGG R00428

8. formamidopyrimidine nucleoside triphosphate amidohydrolase, EC 3.5.4.16
   H2O + Formamidopyrimidine nucleoside triphosphate ⇌ Formate + H+ + 2,5-Diaminopyrimidine nucleoside triphosphate  (cytosol)
   Genes: folE
   KEGG R05046

9. 2,5-Diaminopyrimidine nucleoside triphosphate mutase, EC 3.5.4.16
   2,5-Diaminopyrimidine nucleoside triphosphate ⇌ 2,5-Diamino-6-(5'-triphosphoryl-3',4'-trihydroxy-2'-oxopentyl)- amino-4-oxopyrimidine  (cytosol)
   Genes: folE
   KEGG R05048

10. 2-Amino-4-hydroxy-6-(erythro-1,2,3-trihydroxypropyl) dihydropteridine triphosphate hydrolase, EC 3.5.4.16
   2,5-Diamino-6-(5'-triphosphoryl-3',4'-trihydroxy-2'-oxopentyl)- amino-4-oxopyrimidine → H2O + 7,8-Dihydroneopterin 3'-triphosphate  (cytosol)
   Genes: folE
   KEGG R04639

11. 2-Amino-4-hydroxy-6-(erythro-1,2,3-trihydroxypropyl) dihydropteridine triphosphate phosphohydrolase (alkaline optimum), EC 3.1.3.1
   3 H2O + 7,8-Dihydroneopterin 3'-triphosphate → 3 Phosphate + 3 H+ + Dihydroneopterin  (cytosol)
   Genes: CGL_RS12170
   KEGG R04620

12. 2-amino-4-hydroxy-6-(D-erythro-1,2,3-trihydroxypropyl)-7,8-dihydropteridine glycolaldehyde-lyase, EC 4.1.2.25
   Dihydroneopterin ⇌ Glycolaldehyde + 6-hydroxymethyl dihydropterin  (cytosol)
   Genes: folB
   KEGG R03504

13. ATP:2-amino-4-hydroxy-6-hydroxymethyl-7,8-dihydropteridine 6'-pyrophosphotransferase, EC 2.7.6.3
   ATP + 6-hydroxymethyl dihydropterin ⇌ AMP + H+ + 2-Amino-4-hydroxy-6-hydroxymethyl-7-8-dihydropteridinediphosphate  (cytosol)
   Genes: folK
   KEGG R03503

Subsystem: Folate biosynthesis